One subsystem of ecModel_batch (SysBioChalmers/EnzymeConstrained_humanModels), a genome-scale metabolic model of Homo sapiens: 21 reactions and 13 genes.

1. HMR_0561
   0.0001 1-acylglycerol-3P-10,13,16,19-doco + 0.0001 1-acylglycerol-3P-10,13,16-docosa + 0.0001 1-acylglycerol-3P-10-heptade + 0.0001 1-acylglycerol-3P-11,14,17-eico + 0.0001 1-acylglycerol-3P-11,14-eicosa + 0.0001 1-acylglycerol-3P-11-docose + 0.0001 1-acylglycerol-3P-11-eico + 0.0001 1-acylglycerol-3P-12,15,18,21-tetra + 0.0001 1-acylglycerol-3P-13,16,19-doco + 0.0001 1-acylglycerol-3P-13,16-docosa + 0.0001 1-acylglycerol-3P-13-docose + 0.0001 1-acylglycerol-3P-13-eicose + 0.0001 1-acylglycerol-3P-13-octade + 0.0001 1-acylglycerol-3P-15-tetra + 0.0081 1-acylglycerol-3P-4,7,10,13,16,19-doco + 0.0016 1-acylglycerol-3P-4,7,10,13,16-docosa + 0.0003 1-acylglycerol-3P-5,8,11,14,17-eico + 0.0001 1-acylglycerol-3P-5,8,11-eico + 0.0001 1-acylglycerol-3P-5-tetrade + 0.0001 1-acylglycerol-3P-6,9,12,15,18,21-tetra + 0.0001 1-acylglycerol-3P-6,9,12,15,18-tetraco + 0.0025 1-acylglycerol-3P-6,9,12,15-octa + 0.0001 1-acylglycerol-3P-6,9-octa + 0.0018 1-acylglycerol-3P-7,10,13,16,19-docosa + 0.0032 1-acylglycerol-3P-7,10,13,16-docosa + 0.0229 1-acylglycerol-3P-7-hexade + 0.0001 1-acylglycerol-3P-7-octade + 0.0001 1-acylglycerol-3P-7-tetrade + 0.0001 1-acylglycerol-3P-8,11,14,17-eico + 0.0001 1-acylglycerol-3P-8,11-eico + 0.0001 1-acylglycerol-3P-9,12,15,18,21-tetra + 0.0001 1-acylglycerol-3P-9,12,15,18-tetraco + 0.0001 1-acylglycerol-3P-9-eicose + 0.0001 1-acylglycerol-3P-9-heptade + 0.0001 1-acylglycerol-3P-9-octade + 0.0001 1-acylglycerol-3P-9-tetrade + 0.0521 1-acylglycerol-3P-arach + 0.0217 1-acylglycerol-3P-cis-vac + 0.0023 1-acylglycerol-3P-dihomo-gamma + 0.0001 1-acylglycerol-3P-docosa + 0.0001 1-acylglycerol-3P-eico + 0.003 1-acylglycerol-3P-gamma-lin + 0.0001 1-acylglycerol-3P-heneico + 0.0001 1-acylglycerol-3P-heptade + 0.0001 1-acylglycerol-3P-hexacosa + 0.0001 1-acylglycerol-3P-hexecose + 0.0001 1-acylglycerol-3P-laur + 0.281 1-acylglycerol-3P-lin + 0.0119 1-acylglycerol-3P-linolen + 0.0024 1-acylglycerol-3P-myrist + 0.0001 1-acylglycerol-3P-nanode + 0.4226 1-acylglycerol-3P-ol + 0.12 1-acylglycerol-3P-palm + 0.0001 1-acylglycerol-3P-palmn + 0.0001 1-acylglycerol-3P-pentade + 0.0384 1-acylglycerol-3P-stea + 0.0001 1-acylglycerol-3P-tetraco + 0.0001 1-acylglycerol-3P-trico + 0.0001 1-acylglycerol-3P-tridec => 1-acylglycerol-3P-bile-PC pool  (cytosol)

2. HMR_5238
   LDL remnant => 25 2-lysolecithin pool + apoB100 + 110 CDP-diacylglycerol-LD-PI pool + 220 H+ + 425 PC-LD pool + 30 PE-LD pool + 160 SM pool  (lysosome)

3. HMR_5247
   chylomicron remnant => 2-lysolecithin pool + apoB48 + apoE + 2 cholesterol + 3 cholesterol-ester pool + 2 H+ + PC-LD pool + PE-LD pool + PI pool + PS-LD pool + SM pool + 90 TAG-chylomicron pool  (lysosome)

4. cholesterol-ester pool formation and breakdown
   cholesterol-ester pool => 0.0004 cholesterol-ester-10,13,16,19-docosa + 0.0004 cholesterol-ester-10,13,16-docosa + 0.0004 cholesterol-ester-10-hepta + 0.0004 cholesterol-ester-11,14,17-eico + 0.0004 cholesterol-ester-11,14-eicosa + 0.0004 cholesterol-ester-11-docose + 0.0004 cholesterol-ester-11-eico + 0.0004 cholesterol-ester-12,15,18,21-tetracosa + 0.0004 cholesterol-ester-13,16,19-doco + 0.0004 cholesterol-ester-13,16-docosa + 0.0004 cholesterol-ester-13-docose + 0.0004 cholesterol-ester-13-eicose + 0.0004 cholesterol-ester-13-octade + 0.0004 cholesterol-ester-15-tetra + 0.0278 cholesterol-ester-4,7,10,13,16,19-doco + 0.0038 cholesterol-ester-4,7,10,13,16-docosa + 0.0116 cholesterol-ester-5,8,11,14,17-eico + 0.0004 cholesterol-ester-5,8,11-eico + 0.0004 cholesterol-ester-5-tetra + 0.0004 cholesterol-ester-6,9,12,15,18,21-tetra + 0.0004 cholesterol-ester-6,9,12,15,18-tetraco + 0.0025 cholesterol-ester-6,9,12,15-octa + 0.0004 cholesterol-ester-6,9-octa + 0.0059 cholesterol-ester-7,10,13,16,19-docosa + 0.0014 cholesterol-ester-7,10,13,16-docosa + 0.0004 cholesterol-ester-7-hexa + 0.0004 cholesterol-ester-7-octade + 0.0004 cholesterol-ester-7-tetrade + 0.0115 cholesterol-ester-8,11,14,17-eico + 0.0004 cholesterol-ester-8,11-eico + 0.0004 cholesterol-ester-9,12,15,18,21-tetra + 0.0004 cholesterol-ester-9,12,15,18-tetraco + 0.0004 cholesterol-ester-9-eicose + 0.0004 cholesterol-ester-9-heptade + 0.0004 cholesterol-ester-9-octa + 0.0004 cholesterol-ester-9-tetrade + 0.1083 cholesterol-ester-arach + 0.025 cholesterol-ester-cis-vac + 0.0215 cholesterol-ester-dihomo-gamma + 0.0004 cholesterol-ester-docosa + 0.0004 cholesterol-ester-eico + 0.0029 cholesterol-ester-gamma-lin + 0.0004 cholesterol-ester-heneico + 0.0004 cholesterol-ester-hepta + 0.0004 cholesterol-ester-hexacosa + 0.0004 cholesterol-ester-hexecose + 0.0004 cholesterol-ester-laur + 0.1915 cholesterol-ester-lin + 0.0084 cholesterol-ester-linolen + 0.0133 cholesterol-ester-myrist + 0.0004 cholesterol-ester-nanode + 0.1545 cholesterol-ester-ol + 0.222 cholesterol-ester-palm + 0.0219 cholesterol-ester-palmn + 0.0004 cholesterol-ester-penta + 0.1498 cholesterol-ester-stea + 0.0004 cholesterol-ester-tetraco + 0.0004 cholesterol-ester-trico + 0.0004 cholesterol-ester-tridec  (lysosome)

5. cholesterol-ester pool formation and breakdown (reversible)
   0.0004 cholesterol-ester-10,13,16,19-docosa + 0.0004 cholesterol-ester-10,13,16-docosa + 0.0004 cholesterol-ester-10-hepta + 0.0004 cholesterol-ester-11,14,17-eico + 0.0004 cholesterol-ester-11,14-eicosa + 0.0004 cholesterol-ester-11-docose + 0.0004 cholesterol-ester-11-eico + 0.0004 cholesterol-ester-12,15,18,21-tetracosa + 0.0004 cholesterol-ester-13,16,19-doco + 0.0004 cholesterol-ester-13,16-docosa + 0.0004 cholesterol-ester-13-docose + 0.0004 cholesterol-ester-13-eicose + 0.0004 cholesterol-ester-13-octade + 0.0004 cholesterol-ester-15-tetra + 0.0278 cholesterol-ester-4,7,10,13,16,19-doco + 0.0038 cholesterol-ester-4,7,10,13,16-docosa + 0.0116 cholesterol-ester-5,8,11,14,17-eico + 0.0004 cholesterol-ester-5,8,11-eico + 0.0004 cholesterol-ester-5-tetra + 0.0004 cholesterol-ester-6,9,12,15,18,21-tetra + 0.0004 cholesterol-ester-6,9,12,15,18-tetraco + 0.0025 cholesterol-ester-6,9,12,15-octa + 0.0004 cholesterol-ester-6,9-octa + 0.0059 cholesterol-ester-7,10,13,16,19-docosa + 0.0014 cholesterol-ester-7,10,13,16-docosa + 0.0004 cholesterol-ester-7-hexa + 0.0004 cholesterol-ester-7-octade + 0.0004 cholesterol-ester-7-tetrade + 0.0115 cholesterol-ester-8,11,14,17-eico + 0.0004 cholesterol-ester-8,11-eico + 0.0004 cholesterol-ester-9,12,15,18,21-tetra + 0.0004 cholesterol-ester-9,12,15,18-tetraco + 0.0004 cholesterol-ester-9-eicose + 0.0004 cholesterol-ester-9-heptade + 0.0004 cholesterol-ester-9-octa + 0.0004 cholesterol-ester-9-tetrade + 0.1083 cholesterol-ester-arach + 0.025 cholesterol-ester-cis-vac + 0.0215 cholesterol-ester-dihomo-gamma + 0.0004 cholesterol-ester-docosa + 0.0004 cholesterol-ester-eico + 0.0029 cholesterol-ester-gamma-lin + 0.0004 cholesterol-ester-heneico + 0.0004 cholesterol-ester-hepta + 0.0004 cholesterol-ester-hexacosa + 0.0004 cholesterol-ester-hexecose + 0.0004 cholesterol-ester-laur + 0.1915 cholesterol-ester-lin + 0.0084 cholesterol-ester-linolen + 0.0133 cholesterol-ester-myrist + 0.0004 cholesterol-ester-nanode + 0.1545 cholesterol-ester-ol + 0.222 cholesterol-ester-palm + 0.0219 cholesterol-ester-palmn + 0.0004 cholesterol-ester-penta + 0.1498 cholesterol-ester-stea + 0.0004 cholesterol-ester-tetraco + 0.0004 cholesterol-ester-trico + 0.0004 cholesterol-ester-tridec => cholesterol-ester pool  (lysosome)

6. (arm)
   1-acylglycerol-VLDL pool + H2O => pmet_HMR_0010  (cytosol)
   Genes: MGLL or ABHD12 or ABHD6

7. (No1)
   0.00024582 prot_Q99685 [extracellular] + pmet_HMR_0010 [cytosol] => glycerol [cytosol] + fatty acid-VLDL pool [cytosol]
   Genes: MGLL

8. (No2)
   0.00024582 prot_Q8N2K0 [extracellular] + pmet_HMR_0010 [cytosol] => glycerol [cytosol] + fatty acid-VLDL pool [cytosol]
   Genes: ABHD12

9. (No3)
   0.00024582 prot_Q9BV23 [extracellular] + pmet_HMR_0010 [cytosol] => glycerol [cytosol] + fatty acid-VLDL pool [cytosol]
   Genes: ABHD6

10. HMR_0553
   0.0001 (10Z)-heptadecenoyl-CoA + 0.0001 (11Z)-docosenoyl-CoA + 0.0001 (11Z)-eicosenoyl-CoA + 0.0001 (11Z,14Z)-eicosadienoyl-CoA + 0.0001 (11Z,14Z,17Z)-eicosatrienoyl-CoA + 0.0001 (13Z)-docosenoyl-CoA + 0.0001 (13Z)-eicosenoyl-CoA + 0.0001 (13Z)-octadecenoyl-CoA + 0.0001 (13Z,16Z)-docosadienoyl-CoA + 0.0001 (15Z)-tetracosenoyl-CoA + 0.0016 (4Z,7Z,10Z,13Z,16Z)-docosapentaenoyl-CoA + 0.0081 (4Z,7Z,10Z,13Z,16Z,19Z)-docosahexaenoyl-CoA + 0.0001 (5Z,8Z,11Z)-eicosatrienoyl-CoA + 0.0003 (5Z,8Z,11Z,14Z,17Z)-eicosapentaenoyl-CoA + 0.0001 (6Z,9Z)-octadecadienoyl-CoA + 0.0025 (6Z,9Z,12Z,15Z)-octadecatetraenoyl-CoA + 0.0001 (6Z,9Z,12Z,15Z,18Z)-tetracosapentaenoyl-CoA + 0.0001 (6Z,9Z,12Z,15Z,18Z,21Z)-tetracosahexaenoyl-CoA + 0.0001 (7Z)-octadecenoyl-CoA + 0.0001 (7Z)-tetradecenoyl-CoA + 0.0032 (7Z,10Z,13Z,16Z)-docosatetraenoyl-CoA + 0.0018 (7Z,10Z,13Z,16Z,19Z)-docosapentaenoyl-CoA + 0.0001 (8Z,11Z)-eicosadienoyl-CoA + 0.0001 (8Z,11Z,14Z,17Z)-eicosatetraenoyl-CoA + 0.0001 (9E)-octadecenoyl-CoA + 0.0001 (9E)-tetradecenoyl-CoA + 0.0001 (9Z,12Z,15Z,18Z)-tetracosatetraenoyl-CoA + 0.0001 (9Z,12Z,15Z,18Z,21Z)-tetracosapentaenoyl-CoA + 0.0001 10,13,16,19-docosatetraenoyl-CoA + 0.0001 10,13,16-docosatrienoyl-CoA + 0.0001 12,15,18,21-tetracosatetraenoyl-CoA + 0.0001 13,16,19-docosatrienoyl-CoA + 0.0001 5-tetradecenoyl-CoA + 0.0229 7-hexadecenoyl-CoA + 0.0001 9-eicosenoyl-CoA + 0.0001 9-heptadecenoyl-CoA + 0.0521 arachidonyl-CoA + 0.0217 cis-vaccenoyl-CoA + 0.0023 dihomo-gamma-linolenoyl-CoA + 0.0001 docosanoyl-CoA + 0.0001 eicosanoyl-CoA + 0.003 gamma-linolenoyl-CoA + 0.0001 heneicosanoyl-CoA + 0.0001 heptadecanoyl-CoA + 0.0001 hexacosanoyl-CoA + 0.0001 hexacosenoyl-CoA + 0.0001 lauroyl-CoA + 0.0119 linolenoyl-CoA + 0.281 linoleoyl-CoA + 0.0024 myristoyl-CoA + 0.0001 nonadecanoyl-CoA + 0.4226 oleoyl-CoA + 0.0001 palmitoleoyl-CoA + 0.12 palmitoyl-CoA + 0.0001 pentadecanoyl-CoA + 0.0384 stearoyl-CoA + 0.0001 tetracosanoyl-CoA + 0.0001 tricosanoyl-CoA + 0.0001 tridecanoyl-CoA => acyl-CoA-bile-PC pool  (cytosol)

11. HMR_0031
   0.19 1,2-diacylglycerol-LD-TAG pool + 0.0014 1-acyl-PE pool + 0.0024 1-radyl-2-acyl-sn-glycero-3-phosphocholine + 0.0006 2-lysolecithin pool + 0.005 cholesterol + 0.34 cholesterol-ester pool + 0.0008 O-1-alk-1-enyl-2-acyl-sn-glycero-3-phosphoethanolamine + 0.0092 PC-LD pool + 0.0034 PE-LD pool + 0.0016 PI pool + 0.0002 PS-LD pool + 0.0004 SM pool + 0.44 TAG-LD pool + 0.005 fatty acid pool => lipid droplet  (cytosol)
   Genes: PLIN3 or PLIN2 or PLIN4 or BSCL2 or FITM2

12. (arm)
   lipid droplet => pmet_HMR_0032  (cytosol)
   Genes: PRKACA or PRKACB or PPP1CA or PPP1CC or PPP1CB

13. (No1)
   0.00050186 prot_P17612 [extracellular] + pmet_HMR_0032 [cytosol] => 0.19 1,2-diacylglycerol-LD-TAG pool [cytosol] + 0.0014 1-acyl-PE pool [cytosol] + 0.0024 1-radyl-2-acyl-sn-glycero-3-phosphocholine [cytosol] + 0.0006 2-lysolecithin pool [cytosol] + 0.005 cholesterol [cytosol] + 0.34 cholesterol-ester pool [cytosol] + 0.0008 O-1-alk-1-enyl-2-acyl-sn-glycero-3-phosphoethanolamine [cytosol] + 0.0092 PC-LD pool [cytosol] + 0.0034 PE-LD pool [cytosol] + 0.0016 PI pool [cytosol] + 0.0002 PS-LD pool [cytosol] + 0.0004 SM pool [cytosol] + 0.44 TAG-LD pool [cytosol] + 0.005 fatty acid pool [cytosol]
   Genes: PRKACA

14. (No2)
   0.00050186 prot_P22694 [extracellular] + pmet_HMR_0032 [cytosol] => 0.19 1,2-diacylglycerol-LD-TAG pool [cytosol] + 0.0014 1-acyl-PE pool [cytosol] + 0.0024 1-radyl-2-acyl-sn-glycero-3-phosphocholine [cytosol] + 0.0006 2-lysolecithin pool [cytosol] + 0.005 cholesterol [cytosol] + 0.34 cholesterol-ester pool [cytosol] + 0.0008 O-1-alk-1-enyl-2-acyl-sn-glycero-3-phosphoethanolamine [cytosol] + 0.0092 PC-LD pool [cytosol] + 0.0034 PE-LD pool [cytosol] + 0.0016 PI pool [cytosol] + 0.0002 PS-LD pool [cytosol] + 0.0004 SM pool [cytosol] + 0.44 TAG-LD pool [cytosol] + 0.005 fatty acid pool [cytosol]
   Genes: PRKACB

15. (No3)
   1.634e-06 prot_P62136 [extracellular] + pmet_HMR_0032 [cytosol] => 0.19 1,2-diacylglycerol-LD-TAG pool [cytosol] + 0.0014 1-acyl-PE pool [cytosol] + 0.0024 1-radyl-2-acyl-sn-glycero-3-phosphocholine [cytosol] + 0.0006 2-lysolecithin pool [cytosol] + 0.005 cholesterol [cytosol] + 0.34 cholesterol-ester pool [cytosol] + 0.0008 O-1-alk-1-enyl-2-acyl-sn-glycero-3-phosphoethanolamine [cytosol] + 0.0092 PC-LD pool [cytosol] + 0.0034 PE-LD pool [cytosol] + 0.0016 PI pool [cytosol] + 0.0002 PS-LD pool [cytosol] + 0.0004 SM pool [cytosol] + 0.44 TAG-LD pool [cytosol] + 0.005 fatty acid pool [cytosol]
   Genes: PPP1CA

16. (No4)
   1.634e-06 prot_P36873 [extracellular] + pmet_HMR_0032 [cytosol] => 0.19 1,2-diacylglycerol-LD-TAG pool [cytosol] + 0.0014 1-acyl-PE pool [cytosol] + 0.0024 1-radyl-2-acyl-sn-glycero-3-phosphocholine [cytosol] + 0.0006 2-lysolecithin pool [cytosol] + 0.005 cholesterol [cytosol] + 0.34 cholesterol-ester pool [cytosol] + 0.0008 O-1-alk-1-enyl-2-acyl-sn-glycero-3-phosphoethanolamine [cytosol] + 0.0092 PC-LD pool [cytosol] + 0.0034 PE-LD pool [cytosol] + 0.0016 PI pool [cytosol] + 0.0002 PS-LD pool [cytosol] + 0.0004 SM pool [cytosol] + 0.44 TAG-LD pool [cytosol] + 0.005 fatty acid pool [cytosol]
   Genes: PPP1CC

17. (No5)
   1.634e-06 prot_P62140 [extracellular] + pmet_HMR_0032 [cytosol] => 0.19 1,2-diacylglycerol-LD-TAG pool [cytosol] + 0.0014 1-acyl-PE pool [cytosol] + 0.0024 1-radyl-2-acyl-sn-glycero-3-phosphocholine [cytosol] + 0.0006 2-lysolecithin pool [cytosol] + 0.005 cholesterol [cytosol] + 0.34 cholesterol-ester pool [cytosol] + 0.0008 O-1-alk-1-enyl-2-acyl-sn-glycero-3-phosphoethanolamine [cytosol] + 0.0092 PC-LD pool [cytosol] + 0.0034 PE-LD pool [cytosol] + 0.0016 PI pool [cytosol] + 0.0002 PS-LD pool [cytosol] + 0.0004 SM pool [cytosol] + 0.44 TAG-LD pool [cytosol] + 0.005 fatty acid pool [cytosol]
   Genes: PPP1CB

18. cholesterol-ester pool formation and breakdown
   cholesterol-ester pool => 0.0004 cholesterol-ester-10,13,16,19-docosa + 0.0004 cholesterol-ester-10,13,16-docosa + 0.0004 cholesterol-ester-10-hepta + 0.0004 cholesterol-ester-11,14,17-eico + 0.0004 cholesterol-ester-11,14-eicosa + 0.0004 cholesterol-ester-11-docose + 0.0004 cholesterol-ester-11-eico + 0.0004 cholesterol-ester-12,15,18,21-tetracosa + 0.0004 cholesterol-ester-13,16,19-doco + 0.0004 cholesterol-ester-13,16-docosa + 0.0004 cholesterol-ester-13-docose + 0.0004 cholesterol-ester-13-eicose + 0.0004 cholesterol-ester-13-octade + 0.0004 cholesterol-ester-15-tetra + 0.0278 cholesterol-ester-4,7,10,13,16,19-doco + 0.0038 cholesterol-ester-4,7,10,13,16-docosa + 0.0116 cholesterol-ester-5,8,11,14,17-eico + 0.0004 cholesterol-ester-5,8,11-eico + 0.0004 cholesterol-ester-5-tetra + 0.0004 cholesterol-ester-6,9,12,15,18,21-tetra + 0.0004 cholesterol-ester-6,9,12,15,18-tetraco + 0.0025 cholesterol-ester-6,9,12,15-octa + 0.0004 cholesterol-ester-6,9-octa + 0.0059 cholesterol-ester-7,10,13,16,19-docosa + 0.0014 cholesterol-ester-7,10,13,16-docosa + 0.0004 cholesterol-ester-7-hexa + 0.0004 cholesterol-ester-7-octade + 0.0004 cholesterol-ester-7-tetrade + 0.0115 cholesterol-ester-8,11,14,17-eico + 0.0004 cholesterol-ester-8,11-eico + 0.0004 cholesterol-ester-9,12,15,18,21-tetra + 0.0004 cholesterol-ester-9,12,15,18-tetraco + 0.0004 cholesterol-ester-9-eicose + 0.0004 cholesterol-ester-9-heptade + 0.0004 cholesterol-ester-9-octa + 0.0004 cholesterol-ester-9-tetrade + 0.1083 cholesterol-ester-arach + 0.025 cholesterol-ester-cis-vac + 0.0215 cholesterol-ester-dihomo-gamma + 0.0004 cholesterol-ester-docosa + 0.0004 cholesterol-ester-eico + 0.0029 cholesterol-ester-gamma-lin + 0.0004 cholesterol-ester-heneico + 0.0004 cholesterol-ester-hepta + 0.0004 cholesterol-ester-hexacosa + 0.0004 cholesterol-ester-hexecose + 0.0004 cholesterol-ester-laur + 0.1915 cholesterol-ester-lin + 0.0084 cholesterol-ester-linolen + 0.0133 cholesterol-ester-myrist + 0.0004 cholesterol-ester-nanode + 0.1545 cholesterol-ester-ol + 0.222 cholesterol-ester-palm + 0.0219 cholesterol-ester-palmn + 0.0004 cholesterol-ester-penta + 0.1498 cholesterol-ester-stea + 0.0004 cholesterol-ester-tetraco + 0.0004 cholesterol-ester-trico + 0.0004 cholesterol-ester-tridec  (endoplasmic reticulum)

19. cholesterol-ester pool formation and breakdown (reversible)
   0.0004 cholesterol-ester-10,13,16,19-docosa + 0.0004 cholesterol-ester-10,13,16-docosa + 0.0004 cholesterol-ester-10-hepta + 0.0004 cholesterol-ester-11,14,17-eico + 0.0004 cholesterol-ester-11,14-eicosa + 0.0004 cholesterol-ester-11-docose + 0.0004 cholesterol-ester-11-eico + 0.0004 cholesterol-ester-12,15,18,21-tetracosa + 0.0004 cholesterol-ester-13,16,19-doco + 0.0004 cholesterol-ester-13,16-docosa + 0.0004 cholesterol-ester-13-docose + 0.0004 cholesterol-ester-13-eicose + 0.0004 cholesterol-ester-13-octade + 0.0004 cholesterol-ester-15-tetra + 0.0278 cholesterol-ester-4,7,10,13,16,19-doco + 0.0038 cholesterol-ester-4,7,10,13,16-docosa + 0.0116 cholesterol-ester-5,8,11,14,17-eico + 0.0004 cholesterol-ester-5,8,11-eico + 0.0004 cholesterol-ester-5-tetra + 0.0004 cholesterol-ester-6,9,12,15,18,21-tetra + 0.0004 cholesterol-ester-6,9,12,15,18-tetraco + 0.0025 cholesterol-ester-6,9,12,15-octa + 0.0004 cholesterol-ester-6,9-octa + 0.0059 cholesterol-ester-7,10,13,16,19-docosa + 0.0014 cholesterol-ester-7,10,13,16-docosa + 0.0004 cholesterol-ester-7-hexa + 0.0004 cholesterol-ester-7-octade + 0.0004 cholesterol-ester-7-tetrade + 0.0115 cholesterol-ester-8,11,14,17-eico + 0.0004 cholesterol-ester-8,11-eico + 0.0004 cholesterol-ester-9,12,15,18,21-tetra + 0.0004 cholesterol-ester-9,12,15,18-tetraco + 0.0004 cholesterol-ester-9-eicose + 0.0004 cholesterol-ester-9-heptade + 0.0004 cholesterol-ester-9-octa + 0.0004 cholesterol-ester-9-tetrade + 0.1083 cholesterol-ester-arach + 0.025 cholesterol-ester-cis-vac + 0.0215 cholesterol-ester-dihomo-gamma + 0.0004 cholesterol-ester-docosa + 0.0004 cholesterol-ester-eico + 0.0029 cholesterol-ester-gamma-lin + 0.0004 cholesterol-ester-heneico + 0.0004 cholesterol-ester-hepta + 0.0004 cholesterol-ester-hexacosa + 0.0004 cholesterol-ester-hexecose + 0.0004 cholesterol-ester-laur + 0.1915 cholesterol-ester-lin + 0.0084 cholesterol-ester-linolen + 0.0133 cholesterol-ester-myrist + 0.0004 cholesterol-ester-nanode + 0.1545 cholesterol-ester-ol + 0.222 cholesterol-ester-palm + 0.0219 cholesterol-ester-palmn + 0.0004 cholesterol-ester-penta + 0.1498 cholesterol-ester-stea + 0.0004 cholesterol-ester-tetraco + 0.0004 cholesterol-ester-trico + 0.0004 cholesterol-ester-tridec => cholesterol-ester pool  (endoplasmic reticulum)

20. acyl-CoA pool formation and breakdown
   acyl-CoA pool => 0.0004 (10Z)-heptadecenoyl-CoA + 0.0004 (11Z)-docosenoyl-CoA + 0.0004 (11Z)-eicosenoyl-CoA + 0.0004 (11Z,14Z)-eicosadienoyl-CoA + 0.0004 (11Z,14Z,17Z)-eicosatrienoyl-CoA + 0.0004 (13Z)-docosenoyl-CoA + 0.0004 (13Z)-eicosenoyl-CoA + 0.0004 (13Z)-octadecenoyl-CoA + 0.0004 (13Z,16Z)-docosadienoyl-CoA + 0.0004 (15Z)-tetracosenoyl-CoA + 0.0038 (4Z,7Z,10Z,13Z,16Z)-docosapentaenoyl-CoA + 0.0278 (4Z,7Z,10Z,13Z,16Z,19Z)-docosahexaenoyl-CoA + 0.0004 (5Z,8Z,11Z)-eicosatrienoyl-CoA + 0.0116 (5Z,8Z,11Z,14Z,17Z)-eicosapentaenoyl-CoA + 0.0004 (6Z,9Z)-octadecadienoyl-CoA + 0.0025 (6Z,9Z,12Z,15Z)-octadecatetraenoyl-CoA + 0.0004 (6Z,9Z,12Z,15Z,18Z)-tetracosapentaenoyl-CoA + 0.0004 (6Z,9Z,12Z,15Z,18Z,21Z)-tetracosahexaenoyl-CoA + 0.0004 (7Z)-octadecenoyl-CoA + 0.0004 (7Z)-tetradecenoyl-CoA + 0.0014 (7Z,10Z,13Z,16Z)-docosatetraenoyl-CoA + 0.0059 (7Z,10Z,13Z,16Z,19Z)-docosapentaenoyl-CoA + 0.0004 (8Z,11Z)-eicosadienoyl-CoA + 0.0115 (8Z,11Z,14Z,17Z)-eicosatetraenoyl-CoA + 0.0004 (9E)-octadecenoyl-CoA + 0.0004 (9E)-tetradecenoyl-CoA + 0.0004 (9Z,12Z,15Z,18Z)-tetracosatetraenoyl-CoA + 0.0004 (9Z,12Z,15Z,18Z,21Z)-tetracosapentaenoyl-CoA + 0.0004 10,13,16,19-docosatetraenoyl-CoA + 0.0004 10,13,16-docosatrienoyl-CoA + 0.0004 12,15,18,21-tetracosatetraenoyl-CoA + 0.0004 13,16,19-docosatrienoyl-CoA + 0.0004 5-tetradecenoyl-CoA + 0.0004 7-hexadecenoyl-CoA + 0.0004 9-eicosenoyl-CoA + 0.0004 9-heptadecenoyl-CoA + 0.1083 arachidonyl-CoA + 0.025 cis-vaccenoyl-CoA + 0.0215 dihomo-gamma-linolenoyl-CoA + 0.0004 docosanoyl-CoA + 0.0004 eicosanoyl-CoA + 0.0029 gamma-linolenoyl-CoA + 0.0004 heneicosanoyl-CoA + 0.0004 heptadecanoyl-CoA + 0.0004 hexacosanoyl-CoA + 0.0004 hexacosenoyl-CoA + 0.0004 lauroyl-CoA + 0.0084 linolenoyl-CoA + 0.1915 linoleoyl-CoA + 0.0133 myristoyl-CoA + 0.0004 nonadecanoyl-CoA + 0.1545 oleoyl-CoA + 0.0219 palmitoleoyl-CoA + 0.222 palmitoyl-CoA + 0.0004 pentadecanoyl-CoA + 0.1498 stearoyl-CoA + 0.0004 tetracosanoyl-CoA + 0.0004 tricosanoyl-CoA + 0.0004 tridecanoyl-CoA  (cytosol)

21. acyl-CoA pool formation and breakdown (reversible)
   0.0004 (10Z)-heptadecenoyl-CoA + 0.0004 (11Z)-docosenoyl-CoA + 0.0004 (11Z)-eicosenoyl-CoA + 0.0004 (11Z,14Z)-eicosadienoyl-CoA + 0.0004 (11Z,14Z,17Z)-eicosatrienoyl-CoA + 0.0004 (13Z)-docosenoyl-CoA + 0.0004 (13Z)-eicosenoyl-CoA + 0.0004 (13Z)-octadecenoyl-CoA + 0.0004 (13Z,16Z)-docosadienoyl-CoA + 0.0004 (15Z)-tetracosenoyl-CoA + 0.0038 (4Z,7Z,10Z,13Z,16Z)-docosapentaenoyl-CoA + 0.0278 (4Z,7Z,10Z,13Z,16Z,19Z)-docosahexaenoyl-CoA + 0.0004 (5Z,8Z,11Z)-eicosatrienoyl-CoA + 0.0116 (5Z,8Z,11Z,14Z,17Z)-eicosapentaenoyl-CoA + 0.0004 (6Z,9Z)-octadecadienoyl-CoA + 0.0025 (6Z,9Z,12Z,15Z)-octadecatetraenoyl-CoA + 0.0004 (6Z,9Z,12Z,15Z,18Z)-tetracosapentaenoyl-CoA + 0.0004 (6Z,9Z,12Z,15Z,18Z,21Z)-tetracosahexaenoyl-CoA + 0.0004 (7Z)-octadecenoyl-CoA + 0.0004 (7Z)-tetradecenoyl-CoA + 0.0014 (7Z,10Z,13Z,16Z)-docosatetraenoyl-CoA + 0.0059 (7Z,10Z,13Z,16Z,19Z)-docosapentaenoyl-CoA + 0.0004 (8Z,11Z)-eicosadienoyl-CoA + 0.0115 (8Z,11Z,14Z,17Z)-eicosatetraenoyl-CoA + 0.0004 (9E)-octadecenoyl-CoA + 0.0004 (9E)-tetradecenoyl-CoA + 0.0004 (9Z,12Z,15Z,18Z)-tetracosatetraenoyl-CoA + 0.0004 (9Z,12Z,15Z,18Z,21Z)-tetracosapentaenoyl-CoA + 0.0004 10,13,16,19-docosatetraenoyl-CoA + 0.0004 10,13,16-docosatrienoyl-CoA + 0.0004 12,15,18,21-tetracosatetraenoyl-CoA + 0.0004 13,16,19-docosatrienoyl-CoA + 0.0004 5-tetradecenoyl-CoA + 0.0004 7-hexadecenoyl-CoA + 0.0004 9-eicosenoyl-CoA + 0.0004 9-heptadecenoyl-CoA + 0.1083 arachidonyl-CoA + 0.025 cis-vaccenoyl-CoA + 0.0215 dihomo-gamma-linolenoyl-CoA + 0.0004 docosanoyl-CoA + 0.0004 eicosanoyl-CoA + 0.0029 gamma-linolenoyl-CoA + 0.0004 heneicosanoyl-CoA + 0.0004 heptadecanoyl-CoA + 0.0004 hexacosanoyl-CoA + 0.0004 hexacosenoyl-CoA + 0.0004 lauroyl-CoA + 0.0084 linolenoyl-CoA + 0.1915 linoleoyl-CoA + 0.0133 myristoyl-CoA + 0.0004 nonadecanoyl-CoA + 0.1545 oleoyl-CoA + 0.0219 palmitoleoyl-CoA + 0.222 palmitoyl-CoA + 0.0004 pentadecanoyl-CoA + 0.1498 stearoyl-CoA + 0.0004 tetracosanoyl-CoA + 0.0004 tricosanoyl-CoA + 0.0004 tridecanoyl-CoA => acyl-CoA pool  (cytosol)

Subsystem: Pool reactions